A KEGG organism pathway
Organism: Campylobacter jejuni subsp. jejuni 00-2538 (Prokaryotes > Bacteria > Campylobacterota > Campylobacter)
Projected from a reference pathway through KEGG orthologs, so not all of it need apply to this organism.

## Interactions and regulation (reference wiring, genes placed by orthology)
* N565_00264 [cheA] activates N565_01129 [cheY], N565_00934 [cheB] and N565_00265 [cheV] by phosphorylation.
* N565_00934 [cheB] activates and inhibits N565_00018 [mcp] group (N565_00018 [mcp], N565_01845 [mcp], N565_01900 [mcp], N565_01121 [mcp], N565_01536 [mcp], N565_02500 [mcp]) by demethylation.
* N565_00018 [mcp] group activates the complex of N565_00263 [cheW] + N565_00264 [cheA].
* N565_01129 [cheY] acts indirectly on the complex of N565_00055 [fliN]/N565_00385 [fliN] + N565_00056 [fliM] + N565_00354 [fliG].
* The complex of N565_00055 [fliN]/N565_00385 [fliN] + N565_00056 [fliM] + N565_00354 [fliG] acts indirectly on the complex of N565_00372 [motA] + N565_00371 [motB]/N565_00633 [motB].
* N565_00933 [cheR] activates and inhibits N565_00018 [mcp] group by methylation.
* N565_00055 [fliN]/N565_00385 [fliN] inhibits N565_01129 [cheY] by dephosphorylation.

## Genes
* N565_00018: histidine kinase [K03406]
* N565_01845: chemotaxis protein [K03406]
* N565_01900: chemotaxis protein [K03406]
* N565_01121: chemotaxis protein [K03406]
* N565_01536: chemotaxis protein [K03406]
* N565_02500: chemotaxis protein [K03406]
* N565_00264: chemotaxis protein CheA [K03407; EC 2.7.13.3]
* N565_00263: chemotaxis protein [K03408]
* N565_01129: chemotaxis protein CheY [K03413]
* N565_00934: chemotaxis protein CheB [K03412; EC 3.1.1.61, 3.5.1.44]
* N565_00265: chemotaxis protein CheY [K03415]
* N565_00933: chemotaxis protein CheR [K00575; EC 2.1.1.80]
* N565_00354: flagellar motor switch protein FliG [K02410]
* N565_00056: flagellar motor switch protein FliM [K02416]
* N565_00055: flagellar motor switch protein FliY [K02417]
* N565_00385: flagellar motor switch protein FliN [K02417]
* N565_00372: flagellar motor protein MotA [K02556]
* N565_00371: flagellar motor protein MotB [K02557]
* N565_00633: membrane protein [K02557]

The pathway described above: Bacterial chemotaxis - Campylobacter jejuni subsp. jejuni 00-2538
KEGG pathway cjeu02030
Class: Cellular Processes > Cell motility

Chemotaxis is the process by which cells sense chemical gradients in their environment and then move towards more favorable conditions. In chemotaxis, events at the receptors control autophosphorylation of the CheA histidine kinase, and the phosphohistidine is the substrate for the response regulator CheY, which catalyzes the transfer of the phosphoryl group to a conserved aspartate. The resulting CheY-P can interact with the switch mechanism in the motor. This interaction causes a change in behavior, such as in direction or speed of rotation of flagella.
